Cardiolipin Biosynthesis CL(i-16:0/a-17:0/i-22:0/25:0) (PW375147)

Organism: Homo sapiens
Category: Metabolic

Summary:
Cardiolipin (CL) is an important component of the inner mitochondrial membrane where it constitutes about 20% of the total lipid composition. It is essential for the optimal function of numerous enzymes that are involved in mitochondrial energy metabolism (Wikipedia). Cardiolipin biosynthesis occurs mainly in the mitochondria, but there also exists an alternative synthesis route for CDP-diacylglycerol that takes place in the endoplasmic reticulum. This second route may supplement this pathway. All membrane-localized enzymes are coloured dark green in the image. First, dihydroxyacetone phosphate (or glycerone phosphate) from glycolysis is used by the cytosolic enzyme glycerol-3-phosphate dehydrogenase [NAD(+)] to synthesize sn-glycerol 3-phosphate. Second, the mitochondrial outer membrane enzyme glycerol-3-phosphate acyltransferase esterifies an acyl-group to the sn-1 position of sn-glycerol 3-phosphate to form 1-acyl-sn-glycerol 3-phosphate (lysophosphatidic acid or LPA). Third, the enzyme 1-acyl-sn-glycerol-3-phosphate acyltransferase converts LPA into phosphatidic acid (PA or 1,2-diacyl-sn-glycerol 3-phosphate) by esterifying an acyl-group to the sn-2 position of the glycerol backbone. PA is then transferred to the inner mitochondrial membrane to continue cardiolipin synthesis. Fourth, magnesium-dependent phosphatidate cytidylyltransferase catalyzes the conversion of PA into CDP-diacylglycerol. Fifth, CDP-diacylglycerol--glycerol-3-phosphate 3-phosphatidyltransferase synthesizes phosphatidylglycerophosphate (PGP). Sixth, phosphatidylglycerophosphatase and protein-tyrosine phosphatase dephosphorylates PGP to form phosphatidylglycerol (PG). Last, cardiolipin synthase catalyzes the synthesis of cardiolipin by transferring a phosphatidyl group from a second CDP-diacylglycerol to PG. It requires a divalent metal cation cofactor.

Reactions among these elements:
1. Dihydroxyacetone phosphate + NADH => Glycerol 3-phosphate + NAD; catalysed by Glycerol-3-phosphate dehydrogenase [NAD(+)], cytoplasmic (GPD1)

Proteins:
Glycerol-3-phosphate dehydrogenase [NAD(+)], cytoplasmic (GPD1, P21695); 1-Acyl-sn-glycerol-3-phosphate acyltransferase epsilon (AGPAT5, Q9NUQ2); Phosphatidate cytidylyltransferase 2 (CDS2, O95674); CDP-diacylglycerol--glycerol-3-phosphate 3-phosphatidyltransferase, mitochondrial (PGS1, Q32NB8); Phosphatidylglycerophosphatase and protein-tyrosine phosphatase 1 (PTPMT1, Q8WUK0); Cardiolipin synthase (CRLS1, Q9UJA2); Glycerol-3-phosphate acyltransferase

Genes in the diagram:
GPAM

Metabolites:
Anteisoheptadecanoyl-CoA; CDP-DG(i-16:0/a-17:0); Coenzyme A; Cytidine monophosphate; Cytidine triphosphate; Dihydroxyacetone phosphate; Glycerol 3-phosphate; Hydrogen Ion; Isohexadecanoyl-CoA; NAD; NADH; PG(16:0/16:0); Phosphate; Pyrophosphate; Water

References:
PMID 16678169, PMID 21173190, PMID 22409430, PMID 18238778